Actinobacillus_5 (cgj-tang/MAMBO_MCMC_run): Valine, leucine and isoleucine degradation
Organism: an organism or community that the file does not name
7 reactions and 3 genes.
The model file names no subsystems; reactions are grouped by the subsystem or pathway that their identifiers have in BiGG, VMH, KEGG or MetaCyc, so a group may be only a fragment of its pathway.

- H2O + Methacrylyl-CoA <=> (S)-3-Hydroxyisobutyryl-CoA in the cytosol_0. (S)-3-Hydroxyisobutyryl-CoA hydro-lyase (EC 4.2.1.17), encoded by kb|g.2152.peg.2087.
- NAD + 2-methyl-3-hydroxy-butyryl-CoA <=> NADH + H+ + 2-Methylacetoacetyl-CoA in the cytosol_0. (2S,3S)-3-hydroxy-2-methylbutanoyl-CoA:NAD+ oxidoreductase (EC 1.1.1.178, 1.1.1.35), encoded by unknown gene and (kb|g.2152.peg.2087).
- Acetyl-CoA + Propionyl-CoA <=> CoA + 2-Methylacetoacetyl-CoA in the cytosol_0. Propanoyl-CoA:acetyl-CoA C-acyltransferase (EC 2.3.1.16, 2.3.1.9), encoded by kb|g.2152.peg.2108.
- 2-Oxoglutarate + L-Leucine <=> L-Glutamate + 4MOP in the cytosol_0. L-Leucine:2-oxoglutarate aminotransferase (EC 2.6.1.42, 2.6.1.6, 2.6.1.67), encoded by kb|g.2152.peg.1095.
- 2-Oxoglutarate + L-Isoleucine <=> L-Glutamate + 3MOP in the cytosol_0. L-Isoleucine:2-oxoglutarate aminotransferase (EC 2.6.1.42), encoded by kb|g.2152.peg.1095.
- 2-Oxoglutarate + L-Valine <=> L-Glutamate + 3-Methyl-2-oxobutanoate in the cytosol_0. L-Valine:2-oxoglutarate aminotransferase (EC 2.6.1.42, 2.6.1.6), encoded by kb|g.2152.peg.1095.
- 2-methyl-3-hydroxy-butyryl-CoA <=> H2O + Tiglyl-CoA in the cytosol_0. (2S,3S)-3-Hydroxy-2-methylbutanoyl-CoA hydro-liase (EC 4.2.1.17), encoded by kb|g.2152.peg.2087.